Triacylglycerol Degradation TG(20:0/18:0/22:0) (SMP0013495, PW014359)

Organism: Arabidopsis thaliana
Category: Metabolite Pathway / Metabolic

Description
In higher plants, the primary seed storage reserve is triacylglycerol rather than carbohydrates. Thus, triacylglycerol degradation is an important pathway from which plants obtain energy for growth. First, triacylglycerol lipase, an enzyme localized to the oil body (storage vacuole) membrane, catalyzes the conversion of a triglyceride into a 1,2-diglyceride. Second, the predicted enzyme diglyceride lipase (coloured orange in the image) is theorized to catalyze the conversion of a 1,2-diglyceride iinto a 2-acylglycerol. Third, a 2-acylglycerol is spontaneously converted into a 1-monoglyceride. Fourth, acylhydrolase catalyzes the conversion of a 1-monoglyceride into glycerol. Fifth, glycerol kinase catalyzes the conversion of glycerol into glycerol 3-phosphate. Sixth, glycerol-3-phosphate dehydrogenase (coloured dark green in the image), localized to the mitochondrial inner membrane, catalyzes the conversion of glycerol 3-phosphate into glycerone phosphate.

Reactions
1. TG(20:0/18:0/22:0) + Water => DG(20:0/18:0/0:0) + Hydrogen Ion + Behenic acid; catalyst: triacylglycerol lipase (SDP1); EC 3.1.1.3
2. DG(20:0/18:0/0:0) + Water => Arachidic acid + Hydrogen Ion + MG(0:0/18:0/0:0); catalyst: diglyceride lipase (?); EC 3.1.1.34/3.1.1.79
3. MG(0:0/18:0/0:0) => MG(18:0/0:0/0:0); spontaneous
4. Water + MG(18:0/0:0/0:0) => Glycerol + Stearic acid + Hydrogen Ion; catalyst: acylhydrolase (DSEL); EC 3.1.1.23
5. Glycerol + Adenosine triphosphate <=> Adenosine diphosphate + Hydrogen Ion + Glycerol 3-phosphate; catalyst: glycerol kinase (NHO1); EC 2.7.1.30
6. Transport: Glycerol 3-phosphate [Cytosol] => Glycerol 3-phosphate [Mitochondrial Inner Membrane]; transporter: glycerol 3-phosphate transporter (?)
7. Glycerol 3-phosphate + an electron-transfer quinone => Glycerone phosphate + electron-transfer quinol; catalyst: glycerol-3-phosphate dehydrogenase (SDP6); EC 1.1.5.3

Linked pathways
diacylglycerol and triacylglycerol biosynthesis via TG(20:0/18:0/22:0)

Proteins
glycerol kinase (NHO1, Q9M8L4); acylhydrolase (DSEL, O49523); glycerol 3-phosphate transporter (?, Z0Z000); glycerol-3-phosphate dehydrogenase (SDP6, Q9SS48); diglyceride lipase (?, Z0Z000); triacylglycerol lipase (SDP1, Q9LZA6)

Metabolites
Adenosine diphosphate; Adenosine triphosphate; Arachidic acid; Behenic acid; DG(20:0/18:0/0:0); Glycerol; Glycerol 3-phosphate; Glycerone phosphate; Hydrogen Ion; MG(0:0/18:0/0:0); MG(18:0/0:0/0:0); Stearic acid; TG(20:0/18:0/22:0); Water; an electron-transfer quinone; electron-transfer quinol

References
PMID 22303259, PMID 21477884, PMID 14756771, PMID 12586344, PMID 11130712, PMID 27862469, PMID 11130713